One subsystem of KBase model GCF_000583875.1, a genome-scale metabolic model of Chlamydia avium 10DC88: 4 reactions and 2 genes.
The model file names no subsystems; reactions are grouped by the subsystem or pathway that their identifiers have in BiGG, VMH, KEGG or MetaCyc, so a group may be only a fragment of its pathway.

- ATP + Glucose-1-phosphate ⇌ PPi + ADPglucose in the cytosol. ATP:alpha-D-glucose-1-phosphate adenylyltransferase (EC 2.7.7.27), encoded by RT28_RS04515.
- Maltose + Amylotriose ⇌ D-Glucose + Maltotetraose in the cytosol. Amylomaltase (maltotriose) (EC 2.4.1.25, 2.4.1.8, 3.2.1.20), encoded by RT28_RS01240.
- Maltose + Maltotetraose ⇌ D-Glucose + Maltopentaose in the cytosol. Amylomaltase (maltotetraose) (EC 2.4.1.25, 2.4.1.8, 3.2.1.20), encoded by RT28_RS01240.
- Maltose + Maltopentaose ⇌ D-Glucose + Maltohexaose in the cytosol. Amylomaltase (maltopentaose) (EC 2.4.1.25, 2.4.1.8, 3.2.1.20), encoded by RT28_RS01240.

Subsystem: Starch and sucrose metabolism